The Consensus Genome-Scale Metabolic Model of Yeast (hongzhonglu/digital_cell_course): Arginine and proline metabolism
Organism: Saccharomyces cerevisiae S288C
24 reactions and 16 genes.

reaction | equation | compartment | EC | gene rule | PMID
adenosylmethionine decarboxylase | H+ + S-adenosyl-L-methionine -> CO2 + S-adenosylmethioninamine | cytoplasm | 4.1.1.50 | SPE2 [YOL052C] | 3087344
spermidine synthase | putrescine + S-adenosylmethioninamine -> 5'-S-methyl-5'-thioadenosine + H+ + spermidine | cytoplasm | 2.5.1.16 | SPE3 [YPR069C] | -
deoxyhypusine synthase, cytosolic/mitochondrial | H2O [cytoplasm] + spermidine [cytoplasm] + ubiquinone-6 [mitochondrion] -> 4-aminobutanal [cytoplasm] + trimethylenediamine [cytoplasm] + ubiquinol-6 [mitochondrion] | several | 2.5.1.46 | DYS1 [YHR068W] | -
spermine synthase | S-adenosylmethioninamine + spermidine -> 5'-S-methyl-5'-thioadenosine + H+ + spermine | cytoplasm | 2.5.1.22 | SPE4 [YLR146C] | -
poylamine oxidase | H2O + oxygen + spermine -> 3-aminopropanal + hydrogen peroxide + spermidine | cytoplasm | 1.5.3.17 | FMS1 [YMR020W] | 12670477
spermidine acetyltransferase | acetyl-CoA + spermidine -> CoA + H+ + N(1)-acetylspermidine | cytoplasm | - | - | -
diamine transaminase | acetyl-CoA + spermine -> CoA + H+ + N(1)-acetylspermine | cytoplasm | - | PAA1 [YDR071C] | -
amidase | 4-guanidinobutanamide + H2O -> 4-guanidinobutanoic acid + ammonium | cytoplasm | 6.3.5.7 | AMD2 [YDR242W] or HER2 [YMR293C] | -
Aminobutyraldehyde dehydrogenase | 4-aminobutanal + H2O + NAD -> gamma-aminobutyrate + 2 H+ + NADH | mitochondrion | 1.2.1.5 | ALD4 [YOR374W] | -
L-1-pyrroline-3-hydroxy-5-carboxylate dehydrogenase | 1-pyrroline-3-hydroxy-5-carboxylic acid + 2 H2O + NAD <-> erythro-4-hydroxy-L-glutamic acid + H+ + NADH | mitochondrion | 1.2.1.88 | PUT2 [YHR037W] | -
L-4-hydroxyglutamate semialdehyde dehydrogenase | H2O + L-4-hydroxyglutamic semialdehyde + NAD <-> erythro-4-hydroxy-L-glutamic acid + 2 H+ + NADH | mitochondrion | 1.2.1.88 | PUT2 [YHR037W] | -
L-erythro-4-hydroxyglutamate:2-oxoglutarate aminotransferase | 2-oxoglutarate + erythro-4-hydroxy-L-glutamic acid -> 4-hydroxy-2-oxoglutarate + L-glutamate | cytoplasm | 2.6.1.1 | AAT2 [YLR027C] | -
glutamate 5-kinase | ATP + L-glutamate -> ADP + L-gamma-glutamyl phosphate | cytoplasm | 2.7.2.11 | PRO1 [YDR300C] | -
glutamate-5-semialdehyde dehydrogenase | H+ + L-gamma-glutamyl phosphate + NADPH -> L-glutamic 5-semialdehyde + NADP(+) + phosphate | cytoplasm | 1.2.1.41 | PRO2 [YOR323C] | -
L-glutamate 5-semialdehyde dehydratase | L-glutamic 5-semialdehyde <-> 1-pyrroline-5-carboxylate + H+ + H2O | cytoplasm | - | - | -
pyrroline-5-carboxylate reductase | 1-pyrroline-5-carboxylate + 2 H+ + NADPH -> L-proline + NADP(+) | cytoplasm | 1.5.1.2 | PRO3 [YER023W] | -
L-erythro-4-hydroxyglutamate:2-oxoglutarate aminotransferase | 2-oxoglutarate + erythro-4-hydroxy-L-glutamic acid -> 4-hydroxy-2-oxoglutarate + L-glutamate | peroxisome | 2.6.1.1 | AAT2 [YLR027C] | -
ornithine decarboxylase | H+ + ornithine -> CO2 + putrescine | cytoplasm | 4.1.1.17 | SPE1 [YKL184W] | -
ornithine transaminase | 2-oxoglutarate + ornithine -> L-glutamate + L-glutamic 5-semialdehyde | cytoplasm | 2.6.1.13 | CAR2 [YLR438W] | -
L-1-pyrroline-3-hydroxy-5-carboxylate spontaneous conversion to L-4-hydroxyglutamate semialdehyde | 1-pyrroline-3-hydroxy-5-carboxylic acid + H+ + H2O -> L-4-hydroxyglutamic semialdehyde | mitochondrion | - | - | -
R07420 | N-phosphocreatine -> phosphate + creatinine | cytoplasm | - | - | -
ATP:L-arginine Nomega-phosphotransferase | ADP + H+ + N(omega)-phospho-L-arginine <-> ATP + L-arginine | cytoplasm | 2.7.3.3 | - | -
L-hydroxyproline reductase (NADP) | 1-pyrroline-3-hydroxy-5-carboxylic acid + 2 H+ + NADPH -> NADP(+) + trans-4-hydroxy-L-proline | cytoplasm | 1.5.1.2 | PRO3 [YER023W] | -
trans-4-hydroxy-L-proline dehydrogenase | NAD + trans-4-hydroxy-L-proline <-> 1-pyrroline-3-hydroxy-5-carboxylic acid + 2 H+ + NADH | cytoplasm | 1.5.1.2 | PRO3 [YER023W] | -